One subsystem of JB_bin_11_pep (JianfengLiu1/Biohydrogen_GEMs_iMeta), a genome-scale metabolic model of an organism or community that the file does not name: 3 reactions and 1 gene.
The model file names no subsystems; reactions are grouped by the subsystem or pathway that their identifiers have in BiGG, VMH, KEGG or MetaCyc, so a group may be only a fragment of its pathway.

reaction | equation | compartment | EC | gene rule | PMID
1-hydroxy-2-methyl-2-(E)-butenyl 4-diphosphate reductase (dmpp) | 1-hydroxy-2-methyl-2-(E)-butenyl 4-diphosphate + H+ + Nicotinamide adenine dinucleotide phosphate - reduced => Dimethylallyl diphosphate + H2O + Nicotinamide adenine dinucleotide phosphate | cytosol | 1.17.1.2 | JB_bin_11_GM001824 | -
Hydroxymethylglutaryl-CoA lyase | Hydroxymethylglutaryl CoA => Acetoacetate + Acetyl-CoA | cytosol | 4.1.3.4 | - | -
1-hydroxy-2-methyl-2-(E)-butenyl 4-diphosphate reductase (ipdp) | 1-hydroxy-2-methyl-2-(E)-butenyl 4-diphosphate + H+ + Nicotinamide adenine dinucleotide phosphate - reduced => H2O + Isopentenyl diphosphate + Nicotinamide adenine dinucleotide phosphate | cytosol | 1.17.1.2 | JB_bin_11_GM001824 | -

Subsystem: Terpenoid backbone biosynthesis